N-glycan biosynthesis in Saccharomyces cerevisiae S288C
Subsystem of tarmodcandida (hongzhonglu/AlphaGEM), a genome-scale metabolic model of Saccharomyces cerevisiae S288C. It holds 26 reactions and 26 genes.

reaction | equation | compartment | EC | gene rule | PMID
r_0192: alpha 1,2-mannosyltransferase | beta-D-mannosyldiacetylchitobiosyldiphosphodolichol + GDP-alpha-D-mannose + H+ → alpha-D-mannosyl-beta-D-mannosyldiacetylchitobiosyldiphosphodolichol + GDP | Golgi apparatus | 2.4.1.- | Q59QH4 or A0A1D8PH51 or P46592 | 14752117, 21623372, 8631921, 9020857
r_0228: beta-1,4 mannosyltransferase | GDP-alpha-D-mannose + N,N'-diacetylchitobiosyldiphosphodolichol → beta-D-mannosyldiacetylchitobiosyldiphosphodolichol + GDP + H+ | cytosol | 2.4.1.142 | Q59Q79 | 6368538
r_0360: dolichol kinase | CTP + dolichol + H+ → CDP + dolichyl phosphate | cytosol | 2.7.1.108 | A0A1D8PJH3 | -
r_0361: dolichyl-phosphate D-mannosyltransferase | dolichyl phosphate [cytosol] + GDP-alpha-D-mannose [cytosol] → dolichyl D-mannosyl phosphate [er] + GDP [cytosol] + H+ [cytosol] | several | 2.4.1.83 | A0A1D8PEA2 | -
r_0362: dolichyl-phosphate-mannose--protein mannosyltransferase | dolichyl D-mannosyl phosphate → dolichyl phosphate + mannan | er | 2.4.1.109 | (Q5A688 and O74189) or O74189 or Q59X23 | -
r_4170: UDP-N-acetyl-D-glucosamine:dolichyl-phosphate N-acetyl-D-glucosamine phosphotransferase | dolichyl phosphate + UDP-N-acetyl-alpha-D-glucosamine ⇌ N-Acetyl-D-glucosaminyldiphosphodolichol + UMP | er | 2.7.8.15 | A0A1D8PI58 | -
r_4159: UDP-N-acetylglucosamine transferase subunit ALG14 (Asparagine-linked glycosylation protein 14) | UDP-N-acetyl-alpha-D-glucosamine + N-Acetyl-D-glucosaminyldiphosphodolichol ⇌ H+ + UDP + N,N'-Chitobiosyldiphosphodolichol | er | 2.4.1.141 | Q5A5N6 and Q5ABE5 | -
r_4250: Dolichyl-diphosphate phosphohydrolase | H+ + H2O + Dolichyl diphosphate ⇌ dolichyl phosphate + phosphate | er | 3.6.1.43 | Q59VX6 | -
r_4253: dolichyl beta-D-glucosyl phosphate:D-Glc-alpha-(1->3)-D-Glc-alpha-(1->3)-D-Man-alpha-(1->2)-D-Man-alpha-(1->2)-D-Man-alpha-(1->3)-[D-Man-alpha-(1->2)-D-Man-alpha-(1->3)-[D-Man-alpha-(1->2)-D-Man-alpha-(1->6)]-D-Man-alpha-(1->6)]-D-Man-beta-(1->4)-D-GlcNAc-beta-(1->4)-D-GlcNAc-diphosphodolichol alpha-1,2-glucosyltransferase | H+ + Dolichyl beta-D-glucosyl phosphate + G10599 ⇌ dolichyl phosphate + G00008 | er | 2.4.1.256 | Q59YV2 | -
r_4313: Alpha-1,2-mannosyltransferase ALG9 (EC 2.4.1.259) (EC 2.4.1.261) (Asparagine-linked glycosylation protein 9) (Dol-P-Man:Man(6)GlcNAc(2)-PP-Dol alpha-1,2-mannosyltransferase) (Dol-P-Man:Man(8)GlcNAc(2)-PP-Dol alpha-1,2-mannosyltransferase) | dolichyl D-mannosyl phosphate + G10595 ⇌ dolichyl phosphate + G10596 | er | 2.4.1.259, 2.4.1.261 | A0A1D8PE04 | -
r_4314: Alpha-1,2-mannosyltransferase ALG9 (EC 2.4.1.259) (EC 2.4.1.261) (Asparagine-linked glycosylation protein 9) (Dol-P-Man:Man(6)GlcNAc(2)-PP-Dol alpha-1,2-mannosyltransferase) (Dol-P-Man:Man(8)GlcNAc(2)-PP-Dol alpha-1,2-mannosyltransferase) | dolichyl D-mannosyl phosphate + G10597 ⇌ dolichyl phosphate + G00007 | er | 2.4.1.259, 2.4.1.261 | A0A1D8PE04 | -
r_4316: Dol-P-Man:Man(7)GlcNAc(2)-PP-Dol alpha-1,6-mannosyltransferase (EC 2.4.1.260) (Asparagine-linked glycosylation protein 12) (Dolichyl-P-Man:Man(7)GlcNAc(2)-PP-dolichyl-alpha-1,6-mannosyltransferase) (Extracellular mutant protein 39) (Mannosyltransferase ALG12) | dolichyl D-mannosyl phosphate + G10596 ⇌ dolichyl phosphate + G10597 | er | 2.4.1.260 | Q5A5B6 | -
r_4320: dolichyl beta-D-glucosyl phosphate:D-Man-alpha-(1->2)-D-Man-alpha-(1->2)-D-Man-alpha-(1->3)-[D-Man-alpha-(1->2)-D-Man-alpha-(1->3)-[D-Man-alpha-(1->2)-D-Man-alpha-(1->6)]-D-Man-alpha-(1->6)]-D-Man-beta-(1->4)-D-GlcNAc-beta-(1->4)-D-GlcNAc-diphosphodolichol alpha-1,3-glucosyltransferase | H+ + Dolichyl beta-D-glucosyl phosphate + G00007 ⇌ dolichyl phosphate + G10598 | er | 2.4.1.267 | A0A1D8PTC1 | -
r_4321: dolichyl beta-D-glucosyl phosphate:D-Glc-alpha-(1->3)-D-Man-alpha-(1->2)-D-Man-alpha-(1->2)-D-Man-alpha-(1->3)-[D-Man-alpha-(1->2)-D-Man-alpha-(1->3)-[D-Man-alpha-(1->2)-D-Man-alpha-(1->6)]-D-Man-alpha-(1->6)]-D-Man-beta-(1->4)-D-GlcNAc-beta-(1->4)-D-GlcNAc-diphosphodolichol alpha-1,3-glucosyltransferase | H+ + Dolichyl beta-D-glucosyl phosphate + G10598 ⇌ dolichyl phosphate + G10599 | er | 2.4.1.265 | Q5AJD2 | -
r_4328: UDPglucose:dolichyl-phosphate beta-D-glucosyltransferase | dolichyl phosphate + UDP-D-glucose ⇌ 2 H+ + UDP + Dolichyl beta-D-glucosyl phosphate | er | 2.4.1.117 | A0A1D8PSA5 | -
r_4240: Dolichyl-diphosphooligosaccharide--protein glycosyltransferase subunit STT3 (Oligosaccharyl transferase subunit STT3) (EC 2.4.99.18) | Protein asparagine + G00008 ⇌ H+ + Dolichyl diphosphate + G00009 | er | 2.4.99.18 | Q5ALU8 | -
r_4241: Mannosyl-oligosaccharide glucosidase (EC 3.2.1.106) (Processing A-glucosidase I) (Glucosidase I) | H2O + G00009 ⇌ G00171 + D-glucose | er | 3.2.1.106 | A0A1D8PMH9 | -
r_4165: Glucosidase 2 subunit alpha (EC 3.2.1.84) (Alpha-glucosidase II subunit alpha) (Glucosidase II subunit alpha) (Reversal of TOR2 lethality protein 2) | H2O + G00171 ⇌ D-glucose + G00010 | er | 3.2.1.84 | Q5A4X3 | -
r_4166: Glucosidase 2 subunit alpha (EC 3.2.1.84) (Alpha-glucosidase II subunit alpha) (Glucosidase II subunit alpha) (Reversal of TOR2 lethality protein 2) | H2O + G00010 ⇌ D-glucose + G00011 | er | 3.2.1.84 | Q5A4X3 | -
r_4271: Endoplasmic reticulum mannosyl-oligosaccharide 1,2-alpha-mannosidase (EC 3.2.1.113) (ER alpha-1,2-mannosidase) (Man(9)-alpha-mannosidase) | 4 H2O + G00011 ⇌ G00012 + 4 D-mannose | er | 3.2.1.113, 3.2.1.- | A0A1D8PD38 | -
r_4272: alpha 1,2-mannosyloligosaccharide alpha-D-mannohydrolase | H2O + G00011 ⇌ G10694 + D-mannose | er | 3.2.1.113, 3.2.1.- | A0A1D8PD38 | -
r_4242: Initiation-specific alpha-1,6-mannosyltransferase (EC 2.4.1.232) (Outer chain elongation protein 1) | GDP-alpha-D-mannose + G10694 ⇌ H+ + GDP + G01813 | er | 2.4.1.232 | Q5A4E3 | -
r_4243: Alpha-1,3/1,6-mannosyltransferase ALG2 (EC 2.4.1.132) (EC 2.4.1.257) (Asparagine-linked glycosylation protein 2) (GDP-Man:Man(1)GlcNAc(2)-PP-Dol alpha-1,3-mannosyltransferase) (GDP-Man:Man(1)GlcNAc(2)-PP-dolichol mannosyltransferase) (GDP-Man:Man(2)GlcNAc(2)-PP-Dol alpha-1,6-mannosyltransferase) | GDP-alpha-D-mannose + G00003 ⇌ H+ + GDP + G00004 | er | 2.4.1.132, 2.4.1.257 | Q59LF2 | -
r_4244: GDP-D-mannose:D-Man-alpha-(1->3)-D-Man-beta-(1->4)-D-GlcNAc-beta-(1->4)-D-GlcNAc-diphosphodolichol alpha-6-mannosyltransferase | GDP-alpha-D-mannose + G00004 ⇌ H+ + GDP + G00005 | er | 2.4.1.132, 2.4.1.257 | Q59LF2 | -
r_4310: GDP-mannose:glycolipid 1,2-alpha-D-mannosyltransferase | 2 GDP-alpha-D-mannose + G00005 ⇌ 2 H+ + 2 GDP + G10526 | er | 2.4.1.131 | Q59S72 | -
r_4311: GDP-mannose:glycolipid 1,2-alpha-D-mannosyltransferase | 2 GDP-alpha-D-mannose + G10526 ⇌ 2 H+ + 2 GDP + G00006 | er | 2.4.1.131 | Q59S72 | -

Genes: Q59QH4, A0A1D8PH51, P46592, Q59Q79, A0A1D8PJH3, A0A1D8PEA2, Q5A688, O74189, Q59X23, Q5A5N6, Q5ABE5, Q5A4X3, A0A1D8PI58, Q5ALU8, A0A1D8PMH9, Q5A4E3, Q59LF2, Q59VX6, Q59YV2, A0A1D8PD38, Q59S72, A0A1D8PE04, Q5A5B6, A0A1D8PTC1, Q5AJD2, A0A1D8PSA5